CHCC5614 (Chrats-Melkonian/mi_cheese): Folate Metabolism
Organism: an organism or community that the file does not name
12 reactions and 8 genes.
The model file names no subsystems; reactions are grouped by the subsystem or pathway that their identifiers have in BiGG, VMH, KEGG or MetaCyc, so a group may be only a fragment of its pathway.

1. Dihydrofolate reductase (DHFOR2)
   7,8-Dihydrofolate + NADP+ <=> NADPH + Folate  (cytosol)
   Genes: CHCC5614_ID_23_86

2. Glycolaldehyde dehydrogenase (GCALDD), EC 1.2.1.21
   Glycolaldehyde + H2O + NAD+ => Glycolate + 2 H+ + NADH  (cytosol)

3. Glycine Cleavage System (GLYCL), EC 2.1.2.10
   Glycine + NAD+ + 5,6,7,8-Tetrahydrofolate => CO2 + 5,10-Methylenetetrahydrofolate + NADH + Ammonium  (cytosol)
   Genes: CHCC5614_ID_26_66

4. Methylenetetrahydrofolate dehydrogenase (NADP) (MTHFD), EC 1.5.1.5
   5,10-Methylenetetrahydrofolate + NADP+ <=> 5,10-Methenyltetrahydrofolate + NADPH  (cytosol)
   Genes: CHCC5614_ID_24_21

5. Methenyltetrahydrofolate cyclohydrolase (MTHFC), EC 3.5.4.9
   H2O + 5,10-Methenyltetrahydrofolate <=> 10-Formyltetrahydrofolate + H+  (cytosol)
   Genes: CHCC5614_ID_24_21 or CHCC5614_ID_37_27

6. Tetrahydrofolate aminomethyltransferase (THFAT), EC 2.1.2.10
   H2O + 5,10-Methenyltetrahydrofolate => 5-Formyltetrahydrofolate + H+  (cytosol)
   Genes: CHCC5614_ID_1_51

7. 5 formethyltetrahydrofolate cyclo ligase (FTHFCL), EC 6.3.3.2
   5-Formyltetrahydrofolate + ATP => ADP + 5,10-Methenyltetrahydrofolate + Phosphate  (cytosol)
   Genes: CHCC5614_ID_8_104

8. 5,10-methylenetetrahydrofolate reductase (NADH) (MTHFR2), EC 1.5.1.20
   2 H+ + 5,10-Methylenetetrahydrofolate + NADH => 5-Methyltetrahydrofolate + NAD+  (cytosol)
   Genes: CHCC5614_ID_18_4

9. 5,10-methylenetetrahydrofolate reductase (NADH) (MTHFR2_1), EC 1.5.1.20
   H+ + 5,10-Methylenetetrahydrofolate + NADH => 5-Methyltetrahydrofolate + NAD+  (cytosol)
   Genes: CHCC5614_ID_18_4

10. 5 10 methylenetetrahydrofolatereductase  NADPH (MTHFR3), EC 1.5.1.20
   2 H+ + 5,10-Methylenetetrahydrofolate + NADPH => 5-Methyltetrahydrofolate + NADP+  (cytosol)
   Genes: CHCC5614_ID_18_4

11. 2-amino-4-hydroxy-6-hydroxymethyldihydropteridine diphosphokinase (HPPK)
   ATP + 2 Amino 4 hydroxy 6 hydroxymethyl 7 8 dihydropteridine => AMP + H+ + 2 Amino 4 hydroxy 6 hydroxymethyl 7 8 dihydropteridine diphosphate C7H8N5O8P2  (cytosol)

12. Dihydropteroate synthase (FOLD3), EC 2.5.1.15
   4-Aminobenzoate + 2 Amino 4 hydroxy 6 hydroxymethyl 7 8 dihydropteridine diphosphate C7H8N5O8P2 => Dihydropteroate + Diphosphate  (cytosol)
   Genes: CHCC5614_ID_23_92

Genes: CHCC5614_ID_23_86, CHCC5614_ID_23_92, CHCC5614_ID_8_104, CHCC5614_ID_26_66, CHCC5614_ID_24_21, CHCC5614_ID_37_27, CHCC5614_ID_18_4, CHCC5614_ID_1_51